One subsystem of Path2Models BMID000000140563, a genome-scale metabolic model of Kineococcus radiotolerans (strain ATCC BAA-149 / DSM 14245 / SRS30216): 2 reactions and 2 genes.
The model assigns no subsystems; reactions are grouped by the KEGG pathway of their KEGG reaction, so a group may be only a fragment of its pathway. Arrows are two-way because the pipeline did not curate directions.

1. (S)-3-hydroxyacyl-CoA:NAD+ oxidoreductase, EC 1.1.1.157, 1.1.1.35
   H(+) + NADH(2-) + 3-oxoadipyl-CoA(5-) <-> 3-hydroxyadipyl-CoA + NAD(+)  (intracellular)
   Genes: Krad_1916

2. epsilon-Caprolactone lactonohydrolase, EC 3.1.1.-, 3.1.1.17
   H2O + hexano-6-lactone <-> H(+) + 6-hydroxyhexanoate  (intracellular)
   Genes: Krad_1491

Genes: Krad_1916, Krad_1491

Subsystem: Caprolactam degradation